AGORA2 Lactobacillus rhamnosus LRHMDP2: Fructose and mannose metabolism
Organism: Lactobacillus rhamnosus LRHMDP2
21 reactions and 54 genes.
Reactions are grouped by the subsystem they have in other AGORA2 strains.

1. ATP:erythritol 4-phosphotransferase
   ATP + Erythritol <-> ADP + D-Erythritol 4-phosphate  (cytoplasm)
   Genes: LRHMDP2_RS07010 or LRHMDP2_RS11750 or WP_005717732.1 or WP_005715114.1

2. D-Fructose 1-Phosphate D-Glyceraldehyde-3-Phosphate-Lyase, EC 4.1.2.13
   D-Fructose 1-phosphate <-> Dihydroxyacetone phosphate + D-Glyceraldehyde  (cytoplasm)
   Genes: LRHMDP2_RS12635 or LRHMDP2_RS07575 or LRHMDP2_RS02145 or LRHMDP2_RS05145 or LRHMDP2_RS12230

3. Rhamnulose-1-phosphate aldolase, EC 4.1.2.19
   L-Rhamnulose 1-phosphate <-> Dihydroxyacetone phosphate + (S)-lactaldehyde  (cytoplasm)
   Genes: WP_005715226.1 or LRHMDP2_RS11145 or WP_005717688.1 or LRHMDP2_RS07165 or LRHMDP2_RS07490 or LRHMDP2_RS05170

4. L-fucose isomerase, EC 5.3.1.25
   L-fucose <-> L-fuculose  (cytoplasm)
   Genes: LRHMDP2_RS07160 or WP_005717692.1

5. Fucokinase, EC 2.7.1.52
   ATP + L-fucose -> ADP + L-Fucose 1-phosphate + H+  (cytoplasm)
   Genes: LRHMDP2_RS07000 or WP_005717735.1 or WP_005715681.1 or LRHMDP2_RS08375

6. mannitol-1-phosphate 5-dehydrogenase, EC 1.1.1.17
   D-Mannitol 1-phosphate + NAD+ <-> D-Fructose 6-phosphate + H+ + NADH  (cytoplasm)
   Genes: WP_032952282.1 or LRHMDP2_RS02870 or WP_032952282.1 or LRHMDP2_RS02870

7. ADP:D-fructose-6-phosphate 1-phosphotransferase
   ADP + D-Fructose 6-phosphate <-> AMP + D-Fructose 1,6-bisphosphate + H+  (cytoplasm)
   Genes: LRHMDP2_RS12795 or WP_005714860.1

8. ITP:D-fructose-6-phosphate 1-phosphotransferase
   D-Fructose 6-phosphate + ITP(3-) <-> D-Fructose 1,6-bisphosphate + H+ + IDP(3-)  (cytoplasm)
   Genes: LRHMDP2_RS05340

9. D-Fructose-6-phosphate D-erythrose-4-phosphate-lyase, EC 4.1.2.22
   D-Fructose 6-phosphate + phosphate -> Acetyl phosphate + D-Erythrose 4-phosphate + H2O  (cytoplasm)
   Genes: LRHMDP2_RS07490 or LRHMDP2_RS05170

10. Mannose-6-Phosphate Isomerase, EC 5.3.1.8
   D-Mannose 6-phosphate <-> D-Fructose 6-phosphate  (cytoplasm)
   Genes: WP_005714813.1 or LRHMDP2_RS13010

11. sorbitol-6-phosphate dehydrogenase, EC 1.1.1.140
   NAD+ + D-Sorbitol 6-phosphate <-> D-Fructose 6-phosphate + H+ + NADH  (cytoplasm)
   Genes: LRHMDP2_RS12960 or WP_005687601.1 or WP_005687752.1 or WP_005687752.1 or WP_005687601.1 or LRHMDP2_RS12960

12. UTP:D-Fructose-6-Phosphate 1-Phosphotransferase
   D-Fructose 6-phosphate + UTP -> D-Fructose 1,6-bisphosphate + H+ + UDP  (cytoplasm)
   Genes: LRHMDP2_RS05340

13. Alpha-galactosidase (EC 3.2.1.22)
   H2O + mannotriose (beta-1,4) <-> D-Galactose + Melibiose  (cytoplasm)
   Genes: WP_005716029.1 or LRHMDP2_RS13835 or LRHMDP2_RS06365 or WP_005716880.1 or LRHMDP2_RS09035 or WP_005715510.1 or WP_005715286.1 or LRHMDP2_RS10705 or LRHMDP2_RS02475

14. mannitol:NAD+ 1-oxidoreductase
   D-Mannitol + NAD+ <-> H+ + D-Mannose + NADH  (cytoplasm)
   Genes: WP_005716438.1

15. Phosphomannomutase, EC 5.4.2.8
   D-Mannose 1-phosphate <-> D-Mannose 6-phosphate  (cytoplasm)
   Genes: LRHMDP2_RS06775

16. L-rhamnose isomerase, EC 5.3.1.14
   L-Rhamnose <-> L-Rhamnulose  (cytoplasm)
   Genes: WP_005690867.1 or LRHMDP2_RS07170 or LRHMDP2_RS07170 or WP_005690867.1

17. rhamnulokinase, EC 2.7.1.5
   ATP + L-Rhamnulose -> ADP + H+ + L-Rhamnulose 1-phosphate  (cytoplasm)
   Genes: LRHMDP2_RS07180 or WP_005717694.1 or LRHMDP2_RS07155 or WP_005717684.1

18. salicylaldehyde:NAD+ oxidoreductase
   H2O + NAD+ + Salicylaldehyde <-> 2 H+ + NADH + Salicylic acid, o-Hydroxybenzoic acid  (cytoplasm)
   Genes: WP_005710900.1 or LRHMDP2_RS04805

19. xylose isomerase, EC 5.3.1.5
   D-glucose <-> D-Fructose  (cytoplasm)
   Genes: EL173_RS05980 [WP_005713744.1] or LRHMDP2_RS05940

20. Hexokinase (D-Fructose:ATP), EC 2.7.1.1, 2.7.1.4
   ATP + D-Fructose -> ADP + D-Fructose 6-phosphate + H+  (cytoplasm)
   Genes: WP_005714897.1 or LRHMDP2_RS12665

21. UTP:D-Tagatose 6-phosphate 1-phosphotransferase
   D-Tagatose 6-phosphate + UTP <-> H+ + D-Tagatose 1,6-biphosphate + UDP  (cytoplasm)
   Genes: LRHMDP2_RS05340

Genes: LRHMDP2_RS12795, WP_005714860.1, LRHMDP2_RS07010, LRHMDP2_RS11750, WP_005717732.1, WP_005715114.1, LRHMDP2_RS07490, LRHMDP2_RS05170, LRHMDP2_RS12635, LRHMDP2_RS07575, LRHMDP2_RS02145, LRHMDP2_RS05145, LRHMDP2_RS12230, LRHMDP2_RS07160, WP_005717692.1, LRHMDP2_RS07000, WP_005717735.1, WP_005715681.1, LRHMDP2_RS08375, WP_005714897.1, LRHMDP2_RS12665, LRHMDP2_RS05340, WP_032952282.1, LRHMDP2_RS02870, WP_005714813.1, LRHMDP2_RS13010, WP_005716029.1, LRHMDP2_RS13835, LRHMDP2_RS06365, WP_005716880.1, LRHMDP2_RS09035, WP_005715510.1, WP_005715286.1, LRHMDP2_RS10705, LRHMDP2_RS02475, WP_005716438.1, LRHMDP2_RS06775, WP_005690867.1, LRHMDP2_RS07170, LRHMDP2_RS07180, WP_005717694.1, LRHMDP2_RS07155, WP_005717684.1, WP_005715226.1, LRHMDP2_RS11145, WP_005717688.1, LRHMDP2_RS07165, LRHMDP2_RS12960, WP_005687601.1, WP_005687752.1, WP_005710900.1, LRHMDP2_RS04805, EL173_RS05980, LRHMDP2_RS05940